Folate Metabolism in an organism or community that the file does not name
Subsystem of SRR9220113.asm1 (Gibbons-Lab/2021_microbiome_course_data), a genome-scale metabolic model of an organism or community that the file does not name. It holds 17 reactions and 21 genes.
The model file names no subsystems; reactions are grouped by the subsystem or pathway that their identifiers have in BiGG, VMH, KEGG or MetaCyc, so a group may be only a fragment of its pathway.

1. Alkaline phosphatase  Dihydroneopterin (AKP1), EC 3.1.3.1
   2-Amino-4-hydroxy-6-(erythro-1,2,3-trihydroxypropyl)dihydropteridine triphosphate + 3 H2O => Dihydroneopterin + 2 H+ + 3 Phosphate  (cytosol)
   Genes: k141_258_12 or k141_282_35

2. Folate reductase (FOLR2), EC 1.5.1.3
   Folate + NADPH + H+ => 7,8-Dihydrofolate + NADP+  (cytosol)
   Genes: k141_344_63

3. Glycolaldehyde dehydrogenase (GCALDD), EC 1.2.1.21
   Glycolaldehyde + H2O + NAD+ => Glycolate + 2 H+ + NADH  (cytosol)
   Genes: k141_149_12 or k141_281_13 or k141_301_51 or k141_4_33 or k141_4_9

4. 2-amino-4-hydroxy-6-hydroxymethyldihydropteridine diphosphokinase (HPPK)
   2 Amino 4 hydroxy 6 hydroxymethyl 7 8 dihydropteridine + ATP => 2 Amino 4 hydroxy 6 hydroxymethyl 7 8 dihydropteridine diphosphate + AMP + H+  (cytosol)
   Genes: k141_132_46 or k141_32_9

5. Dihydropteroate synthase (FOLD3), EC 2.5.1.15
   2 Amino 4 hydroxy 6 hydroxymethyl 7 8 dihydropteridine diphosphate + 4-Aminobenzoate => Dihydropteroate + Diphosphate  (cytosol)
   Genes: k141_132_46

6. Aminomethyltransferase (FOMETRi), EC 2.1.2.10
   5-Formyltetrahydrofolate + H+ => H2O + 5,10-Methenyltetrahydrofolate  (cytosol)
   Genes: k141_139_15 or k141_139_21

7. Methenyltetrahydrofolate cyclohydrolase (MTHFC), EC 1.5.1.15, 3.5.4.9
   H2O + 5,10-Methenyltetrahydrofolate <=> 10-Formyltetrahydrofolate + H+  (cytosol)
   Genes: k141_134_4

8. Formyltetrahydrofolate deformylase (FTHFD), EC 3.5.1.10
   10-Formyltetrahydrofolate + H2O => Formate + H+ + 5,6,7,8-Tetrahydrofolate  (cytosol)
   Genes: k141_53_7

9. Formate-tetrahydrofolate ligase (FTHFLi), EC 6.3.4.3
   ATP + Formate + 5,6,7,8-Tetrahydrofolate => 10-Formyltetrahydrofolate + ADP + Phosphate  (cytosol)
   Genes: k141_134_4

10. Glycine Cleavage System (GLYCL), EC 1.4.4.2, 1.8.1.4, 2.1.2.10
   Glycine + NAD+ + 5,6,7,8-Tetrahydrofolate => CO2 + 5,10-Methylenetetrahydrofolate + NADH + Ammonium  (cytosol)
   Genes: k141_139_22 or (k141_139_21 and k141_139_22 and k141_139_23 and k141_289_21)

11. Methylenetetrahydrofolate dehydrogenase (NADP) (MTHFD), EC 1.5.1.5
   5,10-Methylenetetrahydrofolate + NADP+ <=> 5,10-Methenyltetrahydrofolate + NADPH  (cytosol)
   Genes: k141_134_4

12. Methenyltetrahydrofolate cyclohydrolase (MTHFC_1), EC 1.5.1.15, 3.5.4.9
   H2O + 5,10-Methenyltetrahydrofolate => 10-Formyltetrahydrofolate + H+  (cytosol)
   Genes: k141_134_4

13. Tetrahydrofolate aminomethyltransferase (THFAT), EC 2.1.2.10
   H2O + 5,10-Methenyltetrahydrofolate => 5-Formyltetrahydrofolate + H+  (cytosol)
   Genes: k141_322_32

14. 5 formethyltetrahydrofolate cyclo ligase (FTHFCL), EC 6.3.3.2
   5-Formyltetrahydrofolate + ATP => ADP + 5,10-Methenyltetrahydrofolate + Phosphate  (cytosol)
   Genes: k141_139_15

15. Methylenetetrahydrofolate dehydrogenase  NAD (MTHFD2i), EC 1.5.1.15
   5,10-Methylenetetrahydrofolate + NAD+ => 5,10-Methenyltetrahydrofolate + NADH  (cytosol)
   Genes: k141_134_4 or k141_46_1

16. 5,10-methylenetetrahydrofolate reductase (NADH) (MTHFR2), EC 1.5.1.20
   2 H+ + 5,10-Methylenetetrahydrofolate + NADH => 5-Methyltetrahydrofolate + NAD+  (cytosol)
   Genes: k141_6_47

17. 5 10 methylenetetrahydrofolatereductase  NADPH (MTHFR3), EC 1.5.1.20
   2 H+ + 5,10-Methylenetetrahydrofolate + NADPH => 5-Methyltetrahydrofolate + NADP+  (cytosol)
   Genes: k141_46_10 or k141_6_47